Cardiolipin Biosynthesis CL(18:1(11Z)/22:6(4Z,7Z,10Z,13Z,16Z,19Z)/22:5(4Z,7Z,10Z,13Z,16Z)/22:5(7Z,10Z,13Z,16Z,19Z)) (SMP0079072, PW080088)

Organism: Bos taurus
Category: Metabolic

Summary:
Cardiolipin (CL) is an important component of the inner mitochondrial membrane where it constitutes about 20% of the total lipid composition. It is essential for the optimal function of numerous enzymes that are involved in mitochondrial energy metabolism. (Wikipedia) Cardiolipin biosynthesis occurs mainly in the mitochondria, but there also exists an alternative synthesis route for CDP-diacylglycerol that takes place in the endoplasmic reticulum. This second route may supplement this pathway. All membrane-localized enzymes are coloured dark green in the image. First, dihydroxyacetone phosphate (or glycerone phosphate) from glycolysis is used by the cytosolic enzyme glycerol-3-phosphate dehydrogenase [NAD(+)] to synthesize sn-glycerol 3-phosphate. Second, the mitochondrial outer membrane enzyme glycerol-3-phosphate acyltransferase esterifies an acyl-group to the sn-1 position of sn-glycerol 3-phosphate to form 1-acyl-sn-glycerol 3-phosphate (lysophosphatidic acid or LPA). Third, the enzyme 1-acyl-sn-glycerol-3-phosphate acyltransferase converts LPA into phosphatidic acid (PA or 1,2-diacyl-sn-glycerol 3-phosphate) by esterifying an acyl-group to the sn-2 position of the glycerol backbone. PA is then transferred to the inner mitochondrial membrane to continue cardiolipin synthesis. Fourth, magnesium-dependent phosphatidate cytidylyltransferase catalyzes the conversion of PA into CDP-diacylglycerol. Fifth, CDP-diacylglycerol--glycerol-3-phosphate 3-phosphatidyltransferase synthesizes phosphatidylglycerophosphate (PGP). Sixth, phosphatidylglycerophosphatase and protein-tyrosine phosphatase dephosphorylates PGP to form phosphatidylglycerol (PG). Last, cardiolipin synthase catalyzes the synthesis of cardiolipin by transferring a phosphatidyl group from a second CDP-diacylglycerol to PG. It requires a divalent metal cation cofactor.

Reactions and transport:
1. NADH + Dihydroxyacetone phosphate + Hydrogen Ion => NAD + Glycerol 3-phosphate; catalyst: Glycerol-3-phosphate dehydrogenase [NAD(+)], cytoplasmic (GPD1)
2. Glycerol 3-phosphate + cis-Vaccenoyl-CoA => Coenzyme A + LPA(18:1(11Z)/0:0); catalyst: Dihydroxyacetone phosphate acyltransferase (GNPAT)
3. Docosahexaenoyl-CoA + LPA(18:1(11Z)/0:0) => Coenzyme A + PA(18:1(11Z)/22:6(4Z,7Z,10Z,13Z,16Z,19Z)); catalyst: 1-acyl-sn-glycerol-3-phosphate acyltransferase delta (AGPAT4)
4. Transport: PA(18:1(11Z)/22:6(4Z,7Z,10Z,13Z,16Z,19Z)) [Mitochondrial Outer Membrane] => PA(18:1(11Z)/22:6(4Z,7Z,10Z,13Z,16Z,19Z)) [Mitochondrial Inner Membrane]
5. Cytidine triphosphate + PA(18:1(11Z)/22:6(4Z,7Z,10Z,13Z,16Z,19Z)) => CDP-DG(18:1(11Z)/22:6(4Z,7Z,10Z,13Z,16Z,19Z)) + Pyrophosphate; catalyst: Phosphatidate cytidylyltransferase 2 (CDS2); EC 2.7.7.41
6. CDP-DG(18:1(11Z)/22:6(4Z,7Z,10Z,13Z,16Z,19Z)) + Glycerol 3-phosphate => Cytidine monophosphate + PGP(18:1(11Z)/22:6(4Z,7Z,10Z,13Z,16Z,19Z)); catalyst: CDP-diacylglycerol--glycerol-3-phosphate 3-phosphatidyltransferase, mitochondrial (PGS1); EC 2.7.8.5
7. Water + PGP(18:1(11Z)/22:6(4Z,7Z,10Z,13Z,16Z,19Z)) => Phosphate + PG(18:1(11Z)/22:6(4Z,7Z,10Z,13Z,16Z,19Z)); catalyst: Protein tyrosine phosphatase, mitochondrial 1 (PTPMT1)
8. CDP-DG(22:5(4Z,7Z,10Z,13Z,16Z)/22:5(7Z,10Z,13Z,16Z,19Z)) + PG(18:1(11Z)/22:6(4Z,7Z,10Z,13Z,16Z,19Z)) => Cytidine monophosphate + CL(18:1(11Z)/22:6(4Z,7Z,10Z,13Z,16Z,19Z)/22:5(4Z,7Z,10Z,13Z,16Z)/22:5(7Z,10Z,13Z,16Z,19Z)); catalyst: CRLS1 protein (CRLS1)

Linked pathways:
Glycolysis via Dihydroxyacetone phosphate

Proteins:
Glycerol-3-phosphate dehydrogenase [NAD(+)], cytoplasmic (GPD1, Q5EA88); Phosphatidate cytidylyltransferase 2 (CDS2, A0JNC1); Dihydroxyacetone phosphate acyltransferase (GNPAT, A4IF87); CDP-diacylglycerol--glycerol-3-phosphate 3-phosphatidyltransferase, mitochondrial (PGS1, Q2KJ28); CRLS1 protein (CRLS1, A5PJS7); Protein tyrosine phosphatase, mitochondrial 1 (PTPMT1, Q2NKZ7); 1-acyl-sn-glycerol-3-phosphate acyltransferase delta (AGPAT4, Q5E9R2)

Metabolites:
CDP-DG(18:1(11Z)/22:6(4Z,7Z,10Z,13Z,16Z,19Z)); CDP-DG(22:5(4Z,7Z,10Z,13Z,16Z)/22:5(7Z,10Z,13Z,16Z,19Z)); CL(18:1(11Z)/22:6(4Z,7Z,10Z,13Z,16Z,19Z)/22:5(4Z,7Z,10Z,13Z,16Z)/22:5(7Z,10Z,13Z,16Z,19Z)); Coenzyme A; Cytidine monophosphate; Cytidine triphosphate; Dihydroxyacetone phosphate; Docosahexaenoyl-CoA; Glycerol 3-phosphate; Hydrogen Ion; LPA(18:1(11Z)/0:0); NAD; NADH; PA(18:1(11Z)/22:6(4Z,7Z,10Z,13Z,16Z,19Z)); PG(18:1(11Z)/22:6(4Z,7Z,10Z,13Z,16Z,19Z)); PGP(18:1(11Z)/22:6(4Z,7Z,10Z,13Z,16Z,19Z)); Phosphate; Pyrophosphate; Water; cis-Vaccenoyl-CoA